Cardiolipin Biosynthesis CL(16:0/i-17:0/20:0/21:0) (SMP0283110)

Organism: Mus musculus
Category: Metabolite Pathway / Metabolic

Summary:
Cardiolipin (CL) is an important component of the inner mitochondrial membrane where it constitutes about 20% of the total lipid composition. It is essential for the optimal function of numerous enzymes that are involved in mitochondrial energy metabolism (Wikipedia). Cardiolipin biosynthesis occurs mainly in the mitochondria, but there also exists an alternative synthesis route for CDP-diacylglycerol that takes place in the endoplasmic reticulum. This second route may supplement this pathway. All membrane-localized enzymes are coloured dark green in the image. First, dihydroxyacetone phosphate (or glycerone phosphate) from glycolysis is used by the cytosolic enzyme glycerol-3-phosphate dehydrogenase [NAD(+)] to synthesize sn-glycerol 3-phosphate. Second, the mitochondrial outer membrane enzyme glycerol-3-phosphate acyltransferase esterifies an acyl-group to the sn-1 position of sn-glycerol 3-phosphate to form 1-acyl-sn-glycerol 3-phosphate (lysophosphatidic acid or LPA). Third, the enzyme 1-acyl-sn-glycerol-3-phosphate acyltransferase converts LPA into phosphatidic acid (PA or 1,2-diacyl-sn-glycerol 3-phosphate) by esterifying an acyl-group to the sn-2 position of the glycerol backbone. PA is then transferred to the inner mitochondrial membrane to continue cardiolipin synthesis. Fourth, magnesium-dependent phosphatidate cytidylyltransferase catalyzes the conversion of PA into CDP-diacylglycerol. Fifth, CDP-diacylglycerol--glycerol-3-phosphate 3-phosphatidyltransferase synthesizes phosphatidylglycerophosphate (PGP). Sixth, phosphatidylglycerophosphatase and protein-tyrosine phosphatase dephosphorylates PGP to form phosphatidylglycerol (PG). Last, cardiolipin synthase catalyzes the synthesis of cardiolipin by transferring a phosphatidyl group from a second CDP-diacylglycerol to PG. It requires a divalent metal cation cofactor.

References:
PMID 3027100, PMID 3755721, PMID 3015943, PMID 1721057, PMID 16682971, PMID 16141072